R_reduced_model_CF_ZeLa_P4_Bio145 (LewisLabUCSD/iCHO3K): PENTOSE AND GLUCURONATE INTERCONVERSIONS
Organism: an organism or community that the file does not name
3 reactions and 3 genes.

1. ribitol 5-phosphate dehydrogenase (RBT5PDH)
   H+ + NADH + d-ribulose 5-phosphate(2-) <-> NAD+ + d-ribitol 5-phosphate  (cytosol)

2. xylitol reductase (XYLR), EC 1.1.1.21, 1.1.1.307
   NADP+ + xylitol c5h12o5 -> H+ + NADPH + aldehydo-d-xylose  (cytosol)
   Genes: Akr1b1 or Akr1b8

3. D-Xylose:NADP+ 1-Oxidoreductase (XYLOR), EC 1.1.1.179
   NADP+ + aldehydo-d-xylose -> H+ + NADPH + d-xylonolactone  (cytosol)
   Genes: Dhdh